A KEGG organism pathway
Organism: Apirhabdus apintestini (Prokaryotes > Bacteria > Enterobacteria > Apirhabdus)
The steps and any description are KEGG's general ones. This genome's genes are matched to them by orthology.
Only part of this genome's gene assignments is listed here.

Reaction sequence 1 (genes listed for only part of it):
(1) D-Glyceraldehyde 3-phosphate + Pyruvate <=> 1-Deoxy-D-xylulose 5-phosphate. Pyruvate + D-Glyceraldehyde 3-phosphate <=> 1-Deoxy-D-xylulose 5-phosphate + CO2 (R05636, EC 2.2.1.7). Catalysed by 1-deoxy-D-xylulose-5-phosphate synthase: dxs (QNH14_13745).
(2) 1-Deoxy-D-xylulose 5-phosphate <=> 2-C-Methyl-D-erythritol 4-phosphate. Reaction R05688.
(3) 2-C-Methyl-D-erythritol 4-phosphate <=> 4-(Cytidine 5'-diphospho)-2-C-methyl-D-erythritol. 2-C-Methyl-D-erythritol 4-phosphate + CTP <=> 4-(Cytidine 5'-diphospho)-2-C-methyl-D-erythritol + Diphosphate (R05633, EC 2.7.7.60). Catalysed by 2-C-methyl-D-erythritol 4-phosphate cytidylyltransferase: ispD (QNH14_15410).
(4) 4-(Cytidine 5'-diphospho)-2-C-methyl-D-erythritol <=> 2-Phospho-4-(cytidine 5'-diphospho)-2-C-methyl-D-erythritol. 4-(Cytidine 5'-diphospho)-2-C-methyl-D-erythritol + ATP <=> 2-Phospho-4-(cytidine 5'-diphospho)-2-C-methyl-D-erythritol + ADP (R05634, EC 2.7.1.148). Catalysed by 4-diphosphocytidyl-2-C-methyl-D-erythritol kinase: ispE (QNH14_07950).
(5) 2-Phospho-4-(cytidine 5'-diphospho)-2-C-methyl-D-erythritol <=> 2-C-Methyl-D-erythritol 2,4-cyclodiphosphate. 2-Phospho-4-(cytidine 5'-diphospho)-2-C-methyl-D-erythritol <=> 2-C-Methyl-D-erythritol 2,4-cyclodiphosphate + CMP (R05637, EC 4.6.1.12). Catalysed by 2-C-methyl-D-erythritol 2,4-cyclodiphosphate synthase: ispF (QNH14_15405).
(6) 2-C-Methyl-D-erythritol 2,4-cyclodiphosphate <=> 1-Hydroxy-2-methyl-2-butenyl 4-diphosphate. Reaction R08689 or R10859.
(7) 1-Hydroxy-2-methyl-2-butenyl 4-diphosphate <=> Isopentenyl diphosphate. Reaction R05884.
(8) Isopentenyl diphosphate <=> Dimethylallyl diphosphate. Reaction R01123.

Reaction sequence 2 (genes listed for only part of it):
(1) Dimethylallyl diphosphate + Isopentenyl diphosphate <=> Geranyl diphosphate. Dimethylallyl diphosphate + Isopentenyl diphosphate <=> Diphosphate + Geranyl diphosphate (R01658, EC 2.5.1.1). Catalysed by farnesyl diphosphate synthase: ispA (QNH14_13765).
(2) Geranyl diphosphate + Isopentenyl diphosphate <=> trans,trans-Farnesyl diphosphate. Geranyl diphosphate + Isopentenyl diphosphate <=> Diphosphate + trans,trans-Farnesyl diphosphate (R02003, EC 2.5.1.10). Catalysed by farnesyl diphosphate synthase: ispA.
(3) trans,trans-Farnesyl diphosphate + Isopentenyl diphosphate <=> Geranylgeranyl diphosphate. Reaction R02061.

Further reactions:
* 2-Succinyl-5-enolpyruvyl-6-hydroxy-3-cyclohexene-1-carboxylate <=> (1R,6R)-6-Hydroxy-2-succinylcyclohexa-2,4-diene-1-carboxylate. 2-Succinyl-5-enolpyruvyl-6-hydroxy-3-cyclohexene-1-carboxylate <=> (1R,6R)-6-Hydroxy-2-succinylcyclohexa-2,4-diene-1-carboxylate + Pyruvate (R08166, EC 4.2.99.20). Catalysed by 2-succinyl-6-hydroxy-2,4-cyclohexadiene-1-carboxylate synthase: menH (QNH14_05795).
* (1R,6R)-6-Hydroxy-2-succinylcyclohexa-2,4-diene-1-carboxylate <=> 2-Succinylbenzoate. 2-Succinylbenzoate + H2O <=> (1R,6R)-6-Hydroxy-2-succinylcyclohexa-2,4-diene-1-carboxylate (R04031, EC 4.2.1.113). Catalysed by o-succinylbenzoate synthase: menC (QNH14_05805).
* 2-Succinylbenzoyl-CoA <=> 1,4-Dihydroxy-2-naphthoyl-CoA. 2-Succinylbenzoyl-CoA <=> 1,4-Dihydroxy-2-naphthoyl-CoA + H2O (R07263, EC 4.1.3.36). Catalysed by naphthoate synthase: menB (QNH14_05800).
* Pyruvate <=> (S)-2-Acetolactate. (S)-2-Acetolactate + CO2 <=> 2 Pyruvate (R00226, EC 2.2.1.6). Catalysed by acetolactate synthase II small subunit: ilvM (QNH14_19615).
* (S)-2-Acetolactate <=> 3-Hydroxy-3-methyl-2-oxobutanoic acid (R05071, EC 1.1.1.86). Catalysed by ketol-acid reductoisomerase: ilvC (QNH14_19590).
* 3-Hydroxy-3-methyl-2-oxobutanoic acid <=> (R)-2,3-Dihydroxy-3-methylbutanoate. (R)-2,3-Dihydroxy-3-methylbutanoate + NADP+ <=> 3-Hydroxy-3-methyl-2-oxobutanoic acid + NADPH + H+ (R04440, EC 1.1.1.86). Catalysed by ketol-acid reductoisomerase: ilvC.
* 2-Oxobutanoate <=> (S)-2-Aceto-2-hydroxybutanoate. Pyruvate + 2-Oxobutanoate <=> (S)-2-Aceto-2-hydroxybutanoate + CO2 (R08648, EC 2.2.1.6). Catalysed by acetolactate synthase II small subunit: ilvM.
* (S)-2-Aceto-2-hydroxybutanoate <=> (R)-3-Hydroxy-3-methyl-2-oxopentanoate (R05069, EC 1.1.1.86). Catalysed by ketol-acid reductoisomerase: ilvC.
* (R)-3-Hydroxy-3-methyl-2-oxopentanoate <=> (R)-2,3-Dihydroxy-3-methylpentanoate. (R)-2,3-Dihydroxy-3-methylpentanoate + NADP+ <=> (R)-3-Hydroxy-3-methyl-2-oxopentanoate + NADPH + H+ (R05068, EC 1.1.1.86). Catalysed by ketol-acid reductoisomerase: ilvC.
* 5-(5-Phospho-D-ribosylaminoformimino)-1-(5-phosphoribosyl)-imidazole-4-carboxamide <=> N-(5'-Phospho-D-1'-ribulosylformimino)-5-amino-1-(5''-phospho-D-ribosyl)-4-imidazolecarboxamide (R04640, EC 5.3.1.16). Catalysed by phosphoribosylformimino-5-aminoimidazole carboxamide ribotide isomerase: hisA (QNH14_06755).
* Protoporphyrinogen IX <=> Protoporphyrin. Protoporphyrinogen IX + 3 Quinone <=> Protoporphyrin + 3 Hydroquinone (R09489, EC 1.3.5.3). Catalysed by menaquinone-dependent protoporphyrinogen oxidase: hemG (QNH14_22800).
* Protoporphyrin <=> Heme. Protoporphyrin + Fe2+ <=> Heme + 2 H+ (R00310, EC 4.98.1.1). Catalysed by protoporphyrin/coproporphyrin ferrochelatase: hemH (QNH14_14095).
* Hydrogen peroxide <=> Oxygen. 2 Hydrogen peroxide <=> Oxygen + 2 H2O (R00009, EC 1.11.1.6). Catalysed by catalase: QNH14_05815.
* Glycine <=> Ammonia. Glycine + Tetrahydrofolate + NAD+ <=> 5,10-Methylenetetrahydrofolate + Ammonia + CO2 + NADH + H+ (R01221, EC 1.4.1.27). Catalysed by glycine cleavage system H protein: gcvH (QNH14_16540).
* Demethylmenaquinol <=> Menaquinol. Demethylmenaquinol + S-Adenosyl-L-methionine <=> Menaquinol + S-Adenosyl-L-homocysteine (R09736, EC 2.1.1.163). Catalysed by demethylmenaquinone methyltransferase / 2-methoxy-6-polyprenyl-1,4-benzoquinol methylase: ubiE (QNH14_22705).
* 4-Hydroxybenzoate + all-trans-Polyprenyl diphosphate <=> 4-Hydroxy-3-polyprenylbenzoate. all-trans-Polyprenyl diphosphate + 4-Hydroxybenzoate <=> 4-Hydroxy-3-polyprenylbenzoate + Diphosphate (R05000, EC 2.5.1.39). Catalysed by 4-hydroxybenzoate polyprenyltransferase: ubiA (QNH14_00125).
* 2-Methoxy-6-all-trans-polyprenyl-1,4-benzoquinol <=> 5-Methoxy-2-methyl-3-(all-trans-polyprenyl)benzene-1,4-diol. S-Adenosyl-L-methionine + 2-Methoxy-6-all-trans-polyprenyl-1,4-benzoquinol <=> S-Adenosyl-L-homocysteine + 5-Methoxy-2-methyl-3-(all-trans-polyprenyl)benzene-1,4-diol (R09737, EC 2.1.1.201). Catalysed by demethylmenaquinone methyltransferase / 2-methoxy-6-polyprenyl-1,4-benzoquinol methylase: ubiE.
* 5-Methoxy-2-methyl-3-(all-trans-polyprenyl)benzene-1,4-diol <=> 3-Demethylubiquinol. 5-Methoxy-2-methyl-3-(all-trans-polyprenyl)benzene-1,4-diol + Reduced acceptor + Oxygen <=> 3-Demethylubiquinol + Acceptor + H2O (R12067, EC 1.14.99.60). Catalysed by 3-demethoxyubiquinol 3-hydroxylase: ubiF (QNH14_12000).
* Indoleglycerol phosphate <=> Indole. Indoleglycerol phosphate <=> Indole + D-Glyceraldehyde 3-phosphate (R02340, EC 4.2.1.20). Catalysed by tryptophan synthase alpha chain: trpA (QNH14_08220).
* L-Aspartate 4-semialdehyde <=> (2S,4S)-4-Hydroxy-2,3,4,5-tetrahydrodipicolinate. L-Aspartate 4-semialdehyde + Pyruvate <=> (2S,4S)-4-Hydroxy-2,3,4,5-tetrahydrodipicolinate + H2O (R10147, EC 4.3.3.7). Catalysed by 4-hydroxy-tetrahydrodipicolinate synthase: dapA (QNH14_04970).
* Phosphoenolpyruvate + D-Erythrose 4-phosphate <=> 2-Dehydro-3-deoxy-D-arabino-heptonate 7-phosphate. Phosphoenolpyruvate + D-Erythrose 4-phosphate + H2O <=> 2-Dehydro-3-deoxy-D-arabino-heptonate 7-phosphate + Orthophosphate (R01826, EC 2.5.1.54). Catalysed by 3-deoxy-7-phosphoheptulonate synthase: QNH14_08280, QNH14_14605.
* 3-Dehydroshikimate <=> Shikimate. Shikimate + NADP+ <=> 3-Dehydroshikimate + NADPH + H+ (R02413, EC 1.1.1.25). Catalysed by shikimate dehydrogenase: aroE (QNH14_18930).
* Shikimate <=> Shikimate 3-phosphate. ATP + Shikimate <=> ADP + Shikimate 3-phosphate (R02412, EC 2.7.1.71). Catalysed by shikimate kinase: aroL (QNH14_14965).
* Acetyl-CoA + Oxaloacetate <=> Citrate. Citrate + CoA <=> Acetyl-CoA + H2O + Oxaloacetate (R00351, EC 2.3.3.5). Catalysed by 2-methylcitrate synthase: QNH14_01410.
* Indoleglycerol phosphate <=> L-Tryptophan. L-Serine + Indoleglycerol phosphate <=> L-Tryptophan + D-Glyceraldehyde 3-phosphate + H2O (R02722, EC 4.2.1.20). Catalysed by tryptophan synthase alpha chain: trpA.
* 2-Dehydropantoate <=> (R)-Pantoate. (R)-Pantoate + NADP+ <=> 2-Dehydropantoate + NADPH + H+ (R02472, EC 1.1.1.169). Catalysed by 2-dehydropantoate 2-reductase: panE (QNH14_13785).
* alpha-Isopropylmalate <=> 2-Isopropylmaleate. alpha-Isopropylmalate <=> 2-Isopropylmaleate + H2O (R03968, EC 4.2.1.33). Catalysed by 3-isopropylmalate/(R)-2-methylmalate dehydratase large subunit: leuC (QNH14_03510).
* (2R,3S)-3-Isopropylmalate <=> 2-Isopropylmaleate. (2R,3S)-3-Isopropylmalate <=> 2-Isopropylmaleate + H2O (R04001, EC 4.2.1.33). Catalysed by 3-isopropylmalate/(R)-2-methylmalate dehydratase large subunit: leuC.
* (2R,3S)-3-Isopropylmalate <=> (2S)-2-Isopropyl-3-oxosuccinate. (2R,3S)-3-Isopropylmalate + NAD+ <=> (2S)-2-Isopropyl-3-oxosuccinate + NADH + H+ (R04426, EC 1.1.1.85). Catalysed by 3-isopropylmalate dehydrogenase: leuB (QNH14_03515).
* Malonyl-CoA <=> Dodecanoyl-[acyl-carrier protein]. Malonyl-CoA + Acetyl-CoA <=> Dodecanoyl-[acyl-carrier protein] (R11671). Catalysed by 3-oxoacyl-[acyl-carrier protein] reductase: fabG (QNH14_10135).
* 3-Phospho-D-glycerate <=> 3-Phosphonooxypyruvate. 3-Phospho-D-glycerate + NAD+ <=> 3-Phosphonooxypyruvate + NADH + H+ (R01513, EC 1.1.1.95). Catalysed by D-3-phosphoglycerate dehydrogenase / 2-oxoglutarate reductase: serA (QNH14_16620).
* 2-(2'-Methylthio)ethylmalic acid <=> 3-(2'-Methylthio)ethylmalic acid (R08620, EC 4.2.1.170). Catalysed by 3-isopropylmalate/(R)-2-methylmalate dehydratase large subunit: leuC.
* 2-Phospho-D-glycerate <=> 3-Phospho-D-glycerate (R01518, EC 5.4.2.11, 5.4.2.12). Catalysed by 2,3-bisphosphoglycerate-dependent phosphoglycerate mutase: gpmA (QNH14_11645); 2,3-bisphosphoglycerate-independent phosphoglycerate mutase: gpmM (QNH14_20270).
* Phosphatidate <=> CDP-diacylglycerol. CDP-diacylglycerol + H2O <=> CMP + Phosphatidate (R01797, EC 3.6.1.26). Catalysed by CDP-diacylglycerol pyrophosphatase: QNH14_20195.
* 1,2-Diacyl-sn-glycerol <=> Phosphatidate. ATP + 1,2-Diacyl-sn-glycerol <=> ADP + Phosphatidate (R02240, EC 2.7.1.107). Catalysed by diacylglycerol kinase (ATP): QNH14_00145.
* ADP <=> ATP. ATP + NDP <=> ADP + Nucleoside triphosphate (R00331, EC 2.7.4.6). Catalysed by nucleoside-diphosphate kinase: ndk (QNH14_04770).
* S-Adenosylmethioninamine + Putrescine <=> Spermidine. S-Adenosylmethioninamine + Putrescine <=> 5'-Methylthioadenosine + Spermidine (R01920, EC 2.5.1.16). Catalysed by spermidine synthase: speE (QNH14_03875).
* D-Ribulose 5-phosphate <=> D-Xylulose 5-phosphate (R01529, EC 5.1.3.1). Catalysed by ribulose-phosphate 3-epimerase: rpe (QNH14_22615).
* 2-Polyprenyl-6-methoxy-1,4-benzoquinone <=> 2-Polyprenyl-3-methyl-6-methoxy-1,4-benzoquinone. 2-Polyprenyl-6-methoxy-1,4-benzoquinone + S-Adenosyl-L-methionine <=> 2-Polyprenyl-3-methyl-6-methoxy-1,4-benzoquinone + S-Adenosyl-L-homocysteine (R08774). Catalysed by demethylmenaquinone methyltransferase / 2-methoxy-6-polyprenyl-1,4-benzoquinol methylase: ubiE.
* 2-Polyprenyl-3-methyl-6-methoxy-1,4-benzoquinone <=> 2-Polyprenyl-3-methyl-5-hydroxy-6-methoxy-1,4-benzoquinone. 2-Polyprenyl-3-methyl-6-methoxy-1,4-benzoquinone + Reduced acceptor + Oxygen <=> 2-Polyprenyl-3-methyl-5-hydroxy-6-methoxy-1,4-benzoquinone + Acceptor + H2O (R08775, EC 1.14.13.-). Catalysed by 3-demethoxyubiquinol 3-hydroxylase: ubiF.
* D-Glyceraldehyde 3-phosphate + Sedoheptulose 7-phosphate <=> D-Erythrose 4-phosphate + D-Fructose 6-phosphate. Sedoheptulose 7-phosphate + D-Glyceraldehyde 3-phosphate <=> D-Erythrose 4-phosphate + D-Fructose 6-phosphate (R08575, EC 2.2.1.2). Catalysed by transaldolase: tal (QNH14_03280).
* D-Fructose 6-phosphate <=> D-Fructose 1,6-bisphosphate. D-Fructose 1,6-bisphosphate + H2O <=> D-Fructose 6-phosphate + Orthophosphate (R00762, EC 3.1.3.11). Catalysed by fructose-1,6-bisphosphatase I: fbp (QNH14_01925).
* Indole <=> L-Tryptophan. L-Serine + Indole <=> L-Tryptophan + H2O (R00674, EC 4.2.1.20). Catalysed by tryptophan synthase alpha chain: trpA.
* Succinate <=> Fumarate. Quinone + Succinate <=> Hydroquinone + Fumarate (R02164, EC 1.3.5.1). Catalysed by succinate dehydrogenase cytochrome b subunit: sdhC (QNH14_11845); succinate dehydrogenase iron-sulfur subunit: QNH14_01645.
* Fe-coproporphyrin III <=> Coproporphyrin III. Fe-coproporphyrin III + 2 H+ <=> Coproporphyrin III + Fe2+ (R11329, EC 4.99.1.9). Catalysed by protoporphyrin/coproporphyrin ferrochelatase: hemH.
* IMP <=> Xanthosine 5'-phosphate. IMP + NAD+ + H2O <=> Xanthosine 5'-phosphate + NADH + H+ (R01130, EC 1.1.1.205). Catalysed by IMP dehydrogenase: guaB (QNH14_04865).
* Xanthosine 5'-phosphate <=> Xanthine. Xanthosine 5'-phosphate + Diphosphate <=> Xanthine + 5-Phospho-alpha-D-ribose 1-diphosphate (R02142, EC 2.4.2.22). Catalysed by xanthine phosphoribosyltransferase: gpt (QNH14_12755).
* Xanthosine 5'-phosphate <=> Xanthosine. Xanthosine 5'-phosphate + H2O <=> Xanthosine + Orthophosphate (R02719, EC 3.1.3.5). Catalysed by 5'-nucleotidase / UDP-sugar diphosphatase: ushA (QNH14_14115).
* Sulfate <=> Adenylyl sulfate. ATP + Sulfate <=> Diphosphate + Adenylyl sulfate (R00529, EC 2.7.7.4). Catalysed by sulfate adenylyltransferase subunit 1: cysN (QNH14_15430).
* N-Acetylornithine <=> L-Ornithine. N-Acetylornithine + H2O <=> Acetate + L-Ornithine (R00669, EC 3.5.1.16). Catalysed by acetylornithine deacetylase: argE (QNH14_02800).
* Ethanol <=> Acetaldehyde. Ethanol + NAD+ <=> Acetaldehyde + NADH + H+ (R00754, EC 1.1.1.1). Catalysed by alcohol dehydrogenase, propanol-preferring: adhP (QNH14_13485); alcohol dehydrogenase: fucO (QNH14_21230).
* 5-Phosphoribosylamine <=> 5'-Phosphoribosylglycinamide. ATP + 5-Phosphoribosylamine + Glycine <=> ADP + Orthophosphate + 5'-Phosphoribosylglycinamide (R04144, EC 6.3.4.13). Catalysed by phosphoribosylamine---glycine ligase: purD (QNH14_22995).
* 5'-Phosphoribosylglycinamide <=> 5'-Phosphoribosyl-N-formylglycinamide. 10-Formyltetrahydrofolate + 5'-Phosphoribosylglycinamide <=> Tetrahydrofolate + 5'-Phosphoribosyl-N-formylglycinamide (R04325, EC 2.1.2.2). Catalysed by phosphoribosylglycinamide formyltransferase 1: purN (QNH14_04920).
* 5-Carboxyamino-1-(5-phospho-D-ribosyl)imidazole <=> 1-(5-Phospho-D-ribosyl)-5-amino-4-imidazolecarboxylate (R07405, EC 5.4.99.18). Catalysed by 5-(carboxyamino)imidazole ribonucleotide mutase: purE (QNH14_14215).
* 1-(5-Phospho-D-ribosyl)-5-amino-4-imidazolecarboxylate <=> 1-(5'-Phosphoribosyl)-5-amino-4-(N-succinocarboxamide)-imidazole. ATP + 1-(5-Phospho-D-ribosyl)-5-amino-4-imidazolecarboxylate + L-Aspartate <=> ADP + Orthophosphate + 1-(5'-Phosphoribosyl)-5-amino-4-(N-succinocarboxamide)-imidazole (R04591, EC 6.3.2.6). Catalysed by phosphoribosylaminoimidazole-succinocarboxamide synthase: purC (QNH14_04980).
* 2-Octaprenyl-6-methoxy-1,4-benzoquinone <=> 2-Octaprenyl-3-methyl-6-methoxy-1,4-benzoquinone. 2-Octaprenyl-6-methoxy-1,4-benzoquinone + S-Adenosyl-L-methionine <=> 2-Octaprenyl-3-methyl-6-methoxy-1,4-benzoquinone + S-Adenosyl-L-homocysteine (R04990). Catalysed by demethylmenaquinone methyltransferase / 2-methoxy-6-polyprenyl-1,4-benzoquinol methylase: ubiE.
* UDP-glucose <=> D-Glucose 1-phosphate. UTP + D-Glucose 1-phosphate <=> Diphosphate + UDP-glucose (R00289, EC 2.7.7.9). Catalysed by UTP--glucose-1-phosphate uridylyltransferase: galU (QNH14_08110).

Other genes on the map:
* plsX (QNH14_10150): phosphate acyltransferase [K03621; EC 2.3.1.274]

The pathway described above: Biosynthesis of secondary metabolites - Apirhabdus apintestini
KEGG pathway aapt01110
Class: Pathway map
